Metabolic pathways - Cohnella abietis (part 3 of 7)
KEGG pathway cohn01100
Organism: Cohnella abietis (Prokaryotes > Bacteria > Bacilli > Cohnella)
Derived from the reference map by orthology, which does not show that the pathway is active here.

Assimilatory sulfate reduction, sulfate => H2S (module M00176, complete in this genome):
3) 3'-Phosphoadenylyl sulfate <=> Sulfite. Thioredoxin + 3'-Phosphoadenylyl sulfate <=> Thioredoxin disulfide + Sulfite + Adenosine 3',5'-bisphosphate (R02021, EC 1.8.4.8). Catalysed by phosphoadenosine phosphosulfate reductase: cysH (KCTCHS21_53990).
4) Sulfite <=> Hydrogen sulfide. Hydrogen sulfide + 3 NADP+ + 3 H2O <=> Sulfite + 3 NADPH + 3 H+ (R00858, EC 1.8.1.2). Catalysed by sulfite reductase (NADPH) flavoprotein alpha-component: cysJ (KCTCHS21_01060); sulfite reductase (NADPH) hemoprotein beta-component: cysI (KCTCHS21_01070).

Galactose degradation, Leloir pathway, galactose => alpha-D-glucose-1P (module M00632, complete in this genome):
1) D-Galactose <=> alpha-D-Galactose (R10619, EC 5.1.3.3). Catalysed by aldose 1-epimerase: KCTCHS21_42980, galM_1 (KCTCHS21_50190), galM_2 (KCTCHS21_52400).
2) alpha-D-Galactose <=> alpha-D-Galactose 1-phosphate. ATP + alpha-D-Galactose <=> ADP + alpha-D-Galactose 1-phosphate (R01092, EC 2.7.1.6). Catalysed by galactokinase: galK (KCTCHS21_46910).
3) alpha-D-Galactose 1-phosphate + UDP-glucose <=> UDP-alpha-D-galactose + D-Glucose 1-phosphate. UDP-glucose + alpha-D-Galactose 1-phosphate <=> D-Glucose 1-phosphate + UDP-alpha-D-galactose (R00955, EC 2.7.7.12). Catalysed by UDPglucose--hexose-1-phosphate uridylyltransferase: galT (KCTCHS21_46890).
4) UDP-alpha-D-galactose <=> UDP-glucose. UDP-glucose <=> UDP-alpha-D-galactose (R00291, EC 5.1.3.2). Catalysed by UDP-glucose 4-epimerase: KCTCHS21_44000, galE (KCTCHS21_46900).

Leucine biosynthesis, 2-oxoisovalerate => 2-oxoisocaproate (module M00432, complete in this genome):
1) 3-Methyl-2-oxobutanoic acid + Acetyl-CoA <=> alpha-Isopropylmalate. alpha-Isopropylmalate + CoA <=> Acetyl-CoA + 3-Methyl-2-oxobutanoic acid + H2O (R01213, EC 2.3.3.13). Catalysed by 2-isopropylmalate synthase: leuA_1 (KCTCHS21_12310), leuA_2 (KCTCHS21_15420), KCTCHS21_20060.
2) alpha-Isopropylmalate => (2R,3S)-3-Isopropylmalate. alpha-Isopropylmalate <=> 2-Isopropylmaleate + H2O (R03968, EC 4.2.1.33). Catalysed by 3-isopropylmalate/(R)-2-methylmalate dehydratase large subunit: leuC (KCTCHS21_26590); 3-isopropylmalate/(R)-2-methylmalate dehydratase small subunit: leuD (KCTCHS21_26600). Then: (2R,3S)-3-Isopropylmalate <=> 2-Isopropylmaleate + H2O (R04001, EC 4.2.1.33). Catalysed by 3-isopropylmalate/(R)-2-methylmalate dehydratase large subunit: leuC; 3-isopropylmalate/(R)-2-methylmalate dehydratase small subunit: leuD.
3) (2R,3S)-3-Isopropylmalate <=> 4-Methyl-2-oxopentanoate. (2R,3S)-3-Isopropylmalate + NAD+ <=> (2S)-2-Isopropyl-3-oxosuccinate + NADH + H+ (R04426, EC 1.1.1.85). Catalysed by 3-isopropylmalate dehydrogenase: leuB (KCTCHS21_15530). Then: 4-Methyl-2-oxopentanoate + CO2 <=> (2S)-2-Isopropyl-3-oxosuccinate (R01652). Non-enzymatic.

Fatty acid biosynthesis, initiation (module M00082, complete in this genome):
1) Acetyl-CoA <=> Malonyl-CoA. ATP + Acetyl-CoA + HCO3- <=> ADP + Orthophosphate + Malonyl-CoA (R00742, EC 6.4.1.2). Catalysed by acetyl-CoA carboxylase, biotin carboxylase subunit: accC1 (KCTCHS21_24760); acetyl-CoA carboxylase carboxyl transferase subunit alpha: accA (KCTCHS21_43870); acetyl-CoA carboxylase carboxyl transferase subunit beta: accD (KCTCHS21_43880); acetyl-CoA carboxylase biotin carboxyl carrier protein: accB (KCTCHS21_24750).
2) Malonyl-CoA <=> Malonyl-[acyl-carrier protein]. Malonyl-CoA + Acyl-carrier protein <=> CoA + Malonyl-[acyl-carrier protein] (R01626, EC 2.3.1.39). Catalysed by [acyl-carrier-protein] S-malonyltransferase: fabD (KCTCHS21_38810).
3) From the substrate of step 1: Acetyl-CoA <=> Acetyl-[acyl-carrier protein]. Reaction R01624. No gene is listed for this step.
4) Acetyl-[acyl-carrier protein] + Malonyl-[acyl-carrier protein] <=> Acetoacetyl-[acp]. Reaction R04355 (KCTCHS21_38780), as in step 1 of module M00083.
- Alternative to steps 3-4: Acetyl-CoA + Malonyl-[acyl-carrier protein] <=> Acetoacetyl-[acp]. Acetyl-CoA + Malonyl-[acyl-carrier protein] <=> Acetoacetyl-[acp] + CoA + CO2 (R10707, EC 2.3.1.180). Catalysed by 3-oxoacyl-[acyl-carrier-protein] synthase III: KCTCHS21_38820, fabHB (KCTCHS21_43990), KCTCHS21_45540.

dTDP-L-Rha biosynthesis, Glc-1P => dTDP-L-Rha (module M00793, complete in this genome):
1) D-Glucose 1-phosphate <=> dTDP-glucose. dTTP + D-Glucose 1-phosphate <=> Diphosphate + dTDP-glucose (R02328, EC 2.7.7.24). Catalysed by glucose-1-phosphate thymidylyltransferase: rmlA (KCTCHS21_44220), KCTCHS21_55690.
2) dTDP-glucose <=> dTDP-4-oxo-6-deoxy-D-glucose. dTDP-glucose <=> dTDP-4-oxo-6-deoxy-D-glucose + H2O (R06513, EC 4.2.1.46). Catalysed by dTDP-glucose 4,6-dehydratase: KCTCHS21_55670.
3) dTDP-4-oxo-6-deoxy-D-glucose <=> dTDP-4-dehydro-beta-L-rhamnose (R06514, EC 5.1.3.13). Catalysed by dTDP-4-dehydrorhamnose 3,5-epimerase: KCTCHS21_55680.
4) dTDP-4-dehydro-beta-L-rhamnose <=> dTDP-L-rhamnose. dTDP-L-rhamnose + NADP+ <=> dTDP-4-dehydro-beta-L-rhamnose + NADPH + H+ (R02777, EC 1.1.1.133). Catalysed by dTDP-4-dehydrorhamnose reductase: KCTCHS21_44060, KCTCHS21_50520, KCTCHS21_55660.

Glycogen biosynthesis, glucose-1P => glycogen/starch (module M00854, complete in this genome):
1) D-Glucose 1-phosphate <=> UDP-glucose. UTP + D-Glucose 1-phosphate <=> Diphosphate + UDP-glucose (R00289, EC 2.7.7.9). Catalysed by UTP--glucose-1-phosphate uridylyltransferase: KCTCHS21_11640, gtaB (KCTCHS21_14990), KCTCHS21_54900.
2) UDP-glucose <=> Amylose. Reaction R00292. No gene is listed for this step.
3) From the substrate of step 1: D-Glucose 1-phosphate <=> ADP-glucose. ATP + D-Glucose 1-phosphate <=> Diphosphate + ADP-glucose (R00948, EC 2.7.7.27). Catalysed by glucose-1-phosphate adenylyltransferase: glgC (KCTCHS21_24320), glgD (KCTCHS21_24330).
4) ADP-glucose <=> Amylose. ADP-glucose + Amylose <=> ADP + Amylose (R02421, EC 2.4.1.21). Catalysed by starch synthase: glgA (KCTCHS21_24340).
5) Amylose <=> Starch (R02110, EC 2.4.1.18). Catalysed by 1,4-alpha-glucan branching enzyme: KCTCHS21_24310.

Lipoic acid biosynthesis, plants and bacteria, octanoyl-ACP => dihydrolipoyl-E2/H (module M00881, complete in this genome):
1) Octanoyl-[acp] <=> [Lipoyl-carrier protein E2]-N6-octanoyl-L-lysine. Octanoyl-[acp] + Lipoyl-carrier protein E2 <=> [Lipoyl-carrier protein E2]-N6-octanoyl-L-lysine + Acyl-carrier protein (R12427, EC 2.3.1.181). Catalysed by lipoyl(octanoyl) transferase: lipB (KCTCHS21_25070).
2) [Lipoyl-carrier protein E2]-N6-octanoyl-L-lysine <=> Enzyme N6-(dihydrolipoyl)lysine. [Lipoyl-carrier protein E2]-N6-octanoyl-L-lysine + [Fe-S] cluster scaffold protein carrying a [4Fe-4S]2+ cluster + 2 S-Adenosyl-L-methionine + 2 Reduced [2Fe-2S] ferredoxin + 8 H+ <=> Enzyme N6-(dihydrolipoyl)lysine + [Fe-S] cluster scaffold protein + 2 Hydrogen sulfide + 4 Fe2+ + 2 L-Methionine + 2 5'-Deoxyadenosine + 2 Oxidized [2Fe-2S] ferredoxin (R12423, EC 2.8.1.8). Catalysed by lipoyl synthase: lipA (KCTCHS21_45450).
3) From the substrate of step 1: Octanoyl-[acp] <=> [Glycine cleavage system H]-N6-octanoyl-L-lysine. Octanoyl-[acp] + Glycine cleavage system H <=> [Glycine cleavage system H]-N6-octanoyl-L-lysine + Acyl-carrier protein (R12428, EC 2.3.1.181). Catalysed by lipoyl(octanoyl) transferase: lipB.
4) [Glycine cleavage system H]-N6-octanoyl-L-lysine <=> Dihydrolipoylprotein. [Glycine cleavage system H]-N6-octanoyl-L-lysine + [Fe-S] cluster scaffold protein carrying a [4Fe-4S]2+ cluster + 2 S-Adenosyl-L-methionine + 2 Reduced [2Fe-2S] ferredoxin + 8 H+ <=> Dihydrolipoylprotein + [Fe-S] cluster scaffold protein + 2 Hydrogen sulfide + 4 Fe2+ + 2 L-Methionine + 2 5'-Deoxyadenosine + 2 Oxidized [2Fe-2S] ferredoxin (R12424, EC 2.8.1.8). Catalysed by lipoyl synthase: lipA.

Serine biosynthesis, glycerate-3P => serine (module M00020, complete in this genome):
1) 3-Phospho-D-glycerate <=> 3-Phosphonooxypyruvate. 3-Phospho-D-glycerate + NAD+ <=> 3-Phosphonooxypyruvate + NADH + H+ (R01513, EC 1.1.1.95). Catalysed by D-3-phosphoglycerate dehydrogenase / 2-oxoglutarate reductase: KCTCHS21_21510, KCTCHS21_25620, KCTCHS21_44320, KCTCHS21_48680, KCTCHS21_50140.
2) 3-Phosphonooxypyruvate <=> O-Phospho-L-serine. O-Phospho-L-serine + 2-Oxoglutarate <=> 3-Phosphonooxypyruvate + L-Glutamate (R04173, EC 2.6.1.52). Catalysed by phosphoserine aminotransferase: serC (KCTCHS21_16400).
3) O-Phospho-L-serine <=> L-Serine. O-Phospho-L-serine + H2O <=> L-Serine + Orthophosphate (R00582, EC 3.1.3.3). Catalysed by phosphoserine phosphatase: ysaA (KCTCHS21_30580).

C10-C20 isoprenoid biosynthesis, bacteria (module M00364, complete in this genome):
1) Dimethylallyl diphosphate + Isopentenyl diphosphate <=> Geranyl diphosphate. Dimethylallyl diphosphate + Isopentenyl diphosphate <=> Diphosphate + Geranyl diphosphate (R01658, EC 2.5.1.1). Catalysed by geranylgeranyl diphosphate synthase, type II: ispA (KCTCHS21_24840).
2) Geranyl diphosphate + Isopentenyl diphosphate <=> trans,trans-Farnesyl diphosphate. Geranyl diphosphate + Isopentenyl diphosphate <=> Diphosphate + trans,trans-Farnesyl diphosphate (R02003, EC 2.5.1.10). Catalysed by geranylgeranyl diphosphate synthase, type II: ispA.
3) trans,trans-Farnesyl diphosphate + Isopentenyl diphosphate <=> Geranylgeranyl diphosphate. trans,trans-Farnesyl diphosphate + Isopentenyl diphosphate <=> Diphosphate + Geranylgeranyl diphosphate (R02061, EC 2.5.1.29). Catalysed by geranylgeranyl diphosphate synthase, type II: ispA.

Proline biosynthesis, glutamate => proline (module M00015, complete in this genome):
1) L-Glutamate <=> L-Glutamyl 5-phosphate. ATP + L-Glutamate <=> ADP + L-Glutamyl 5-phosphate (R00239, EC 2.7.2.11). Catalysed by glutamate 5-kinase: proB (KCTCHS21_26550).
2) L-Glutamyl 5-phosphate <=> L-Glutamate 5-semialdehyde. L-Glutamate 5-semialdehyde + Orthophosphate + NADP+ <=> L-Glutamyl 5-phosphate + NADPH + H+ (R03313, EC 1.2.1.41). Catalysed by glutamate-5-semialdehyde dehydrogenase: proA (KCTCHS21_26540).
3) L-Glutamate 5-semialdehyde <=> (S)-1-Pyrroline-5-carboxylate. L-Glutamate 5-semialdehyde <=> (S)-1-Pyrroline-5-carboxylate + H2O (R03314). Non-enzymatic.
4) (S)-1-Pyrroline-5-carboxylate <=> L-Proline. L-Proline + NADP+ <=> (S)-1-Pyrroline-5-carboxylate + NADPH + H+ (R01251, EC 1.5.1.2). Catalysed by pyrroline-5-carboxylate reductase: proH (KCTCHS21_26530).

Pyruvate oxidation, pyruvate => acetyl-CoA (module M00307, complete in this genome):
1) Pyruvate + Thiamin diphosphate => 2-(alpha-Hydroxyethyl)thiamine diphosphate. Pyruvate + Thiamin diphosphate <=> 2-(alpha-Hydroxyethyl)thiamine diphosphate + CO2 (R00014, EC 1.2.4.1, 2.2.1.6). Catalysed by pyruvate dehydrogenase E1 component subunit alpha: pdhA (KCTCHS21_30820); pyruvate dehydrogenase E1 component subunit beta: KCTCHS21_30830; acetolactate synthase I/II/III large subunit: ilvB, KCTCHS21_21050; acetolactate synthase I/III small subunit: ilvH.
2) 2-(alpha-Hydroxyethyl)thiamine diphosphate + Enzyme N6-(lipoyl)lysine <=> [Dihydrolipoyllysine-residue acetyltransferase] S-acetyldihydrolipoyllysine + Thiamin diphosphate (R03270, EC 1.2.4.1). Catalysed by pyruvate dehydrogenase E1 component subunit alpha: pdhA; pyruvate dehydrogenase E1 component subunit beta: KCTCHS21_30830.
3) [Dihydrolipoyllysine-residue acetyltransferase] S-acetyldihydrolipoyllysine => Acetyl-CoA + Enzyme N6-(dihydrolipoyl)lysine. Acetyl-CoA + Enzyme N6-(dihydrolipoyl)lysine <=> CoA + [Dihydrolipoyllysine-residue acetyltransferase] S-acetyldihydrolipoyllysine (R02569, EC 2.3.1.12). Catalysed by pyruvate dehydrogenase E2 component (dihydrolipoyllysine-residue acetyltransferase): pdhC (KCTCHS21_30840).
- Alternative to steps 1-3: Pyruvate <=> Acetyl-CoA. Pyruvate + CoA + NAD+ <=> Acetyl-CoA + CO2 + NADH + H+ (R00209, EC 1.2.1.104). Catalysed by pyruvate dehydrogenase E1 component subunit alpha: pdhA; pyruvate dehydrogenase E1 component subunit beta: KCTCHS21_30830; dihydrolipoyl dehydrogenase: bfmBC, pdhD; pyruvate dehydrogenase E2 component (dihydrolipoyllysine-residue acetyltransferase): pdhC. Alternatively: 2 Reduced ferredoxin + Acetyl-CoA + CO2 + 2 H+ <=> 2 Oxidized ferredoxin + Pyruvate + CoA (R01196, EC 1.2.7.1, 1.2.7.11). Catalysed by pyruvate ferredoxin oxidoreductase alpha subunit: KCTCHS21_30990; pyruvate ferredoxin oxidoreductase gamma subunit: KCTCHS21_30980; 2-oxoglutarate/2-oxoacid ferredoxin oxidoreductase subunit alpha: porA; 2-oxoglutarate/2-oxoacid ferredoxin oxidoreductase subunit beta: KCTCHS21_37500.
4) Enzyme N6-(dihydrolipoyl)lysine <=> Enzyme N6-(lipoyl)lysine. Reaction R07618 (bfmBC, pdhD), as in step 6 of module M00009.

Phosphatidylethanolamine (PE) biosynthesis, PA => PS => PE (module M00093, complete in this genome):
1) Phosphatidate <=> CDP-diacylglycerol. CTP + Phosphatidate <=> Diphosphate + CDP-diacylglycerol (R01799, EC 2.7.7.41). Catalysed by phosphatidate cytidylyltransferase: cdsA (KCTCHS21_38020).
2) CDP-diacylglycerol <=> Phosphatidylserine. CDP-diacylglycerol + L-Serine <=> CMP + Phosphatidylserine (R01800, EC 2.7.8.8). Catalysed by CDP-diacylglycerol---serine O-phosphatidyltransferase: pssA (KCTCHS21_54660).
3) Phosphatidylserine <=> Phosphatidylethanolamine. Phosphatidylserine <=> Phosphatidylethanolamine + CO2 (R02055, EC 4.1.1.65). Catalysed by phosphatidylserine decarboxylase: psd (KCTCHS21_44300).

Arginine biosynthesis, ornithine => arginine (module M00844, complete in this genome):
1) Carbamoyl phosphate + L-Ornithine <=> L-Citrulline. Carbamoyl phosphate + L-Ornithine <=> Orthophosphate + L-Citrulline (R01398, EC 2.1.3.3). Catalysed by ornithine carbamoyltransferase: argF (KCTCHS21_55150).
2) L-Citrulline + L-Aspartate <=> N-(L-Arginino)succinate. ATP + L-Citrulline + L-Aspartate <=> AMP + Diphosphate + N-(L-Arginino)succinate (R01954, EC 6.3.4.5). Catalysed by argininosuccinate synthase: argG (KCTCHS21_55140).
3) N-(L-Arginino)succinate <=> L-Arginine + Fumarate. N-(L-Arginino)succinate <=> Fumarate + L-Arginine (R01086, EC 4.3.2.1). Catalysed by argininosuccinate lyase: argH (KCTCHS21_55130).

GDP-D-Rha biosynthesis, GDP-Man => GDP-D-Rha (module M01018, complete in this genome):
1) GDP-mannose <=> GDP-4-dehydro-6-deoxy-D-mannose. GDP-mannose <=> GDP-4-dehydro-6-deoxy-D-mannose + H2O (R00888, EC 4.2.1.47). Catalysed by GDPmannose 4,6-dehydratase: gmd_1 (KCTCHS21_11670), gmd_2 (KCTCHS21_55820).
2) GDP-4-dehydro-6-deoxy-D-mannose <=> GDP-6-deoxy-D-mannose. GDP-6-deoxy-D-mannose + NAD+ <=> GDP-4-dehydro-6-deoxy-D-mannose + NADH + H+ (R03397, EC 1.1.1.281). Catalysed by GDP-4-dehydro-6-deoxy-D-mannose reductase: KCTCHS21_54750, rfbB (KCTCHS21_55810). Alternatively: GDP-6-deoxy-D-mannose + NADP+ <=> GDP-4-dehydro-6-deoxy-D-mannose + NADPH + H+ (R03399, EC 1.1.1.281). Catalysed by GDP-4-dehydro-6-deoxy-D-mannose reductase: KCTCHS21_54750, rfbB.

Cysteine biosynthesis, serine => cysteine (module M00021, complete in this genome):
1) L-Serine <=> O-Acetyl-L-serine. L-Serine + Acetyl-CoA <=> O-Acetyl-L-serine + CoA (R00586, EC 2.3.1.30). Catalysed by serine O-acetyltransferase: cysE (KCTCHS21_54600).
2) O-Acetyl-L-serine + Hydrogen sulfide <=> L-Cysteine. O-Acetyl-L-serine + Hydrogen sulfide <=> L-Cysteine + Acetate (R00897, EC 2.5.1.47). Catalysed by cysteine synthase: cysK_1 (KCTCHS21_00820), KCTCHS21_17090, cysK_2 (KCTCHS21_34070).

Phosphate acetyltransferase-acetate kinase pathway, acetyl-CoA => acetate (module M00579, complete in this genome):
1) Acetyl-CoA <=> Acetyl phosphate. Acetyl-CoA + Orthophosphate <=> CoA + Acetyl phosphate (R00230, EC 2.3.1.8). Catalysed by putative phosphotransacetylase: KCTCHS21_37490.
2) Acetyl phosphate <=> Acetate. ATP + Acetate <=> ADP + Acetyl phosphate (R00315, EC 2.7.2.1). Catalysed by acetate kinase: ackA (KCTCHS21_26480).

UDP-GlcA/GalA biosynthesis, UDP-Glc => UDP-GlcA => UDP-GalA (module M00999, complete in this genome):
1) UDP-glucose <=> UDP-glucuronate. UDP-glucose + H2O + 2 NAD+ <=> UDP-glucuronate + 2 NADH + 2 H+ (R00286, EC 1.1.1.22). Catalysed by UDPglucose 6-dehydrogenase: KCTCHS21_07440, tuaD_1 (KCTCHS21_12080), tuaD_2 (KCTCHS21_15000), KCTCHS21_54910.
2) UDP-glucuronate <=> UDP-D-galacturonate (R01385, EC 5.1.3.6). Catalysed by UDP-glucuronate 4-epimerase: uge (KCTCHS21_14950).

Reductive citrate cycle (Arnon-Buchanan cycle) (module M00173, partly present):
1) Acetyl-CoA <=> Pyruvate. Reaction R01196 (KCTCHS21_30990, KCTCHS21_30980, porA, KCTCHS21_37500), as in the alternative to steps 1-3 of module M00307.
2) Pyruvate <=> Phosphoenolpyruvate. ATP + Pyruvate + Orthophosphate <=> AMP + Phosphoenolpyruvate + Diphosphate (R00206, EC 2.7.9.1). Catalysed by pyruvate, orthophosphate dikinase: KCTCHS21_22610.
3) Phosphoenolpyruvate <=> Oxaloacetate. Orthophosphate + Oxaloacetate <=> H2O + Phosphoenolpyruvate + CO2 (R00345, EC 4.1.1.31). Catalysed by phosphoenolpyruvate carboxylase: ppc (KCTCHS21_53840).
4) Oxaloacetate <=> (S)-Malate. Reaction R00342 (mdh), as in step 10 of module M00009.
5) (S)-Malate <=> Fumarate. Reaction R01082 (fumA, fumC), as in step 9 of module M00009.
6) Fumarate <=> Succinate. Reaction R02164 (sdhA, sdhB, sdhC), as in step 8 of module M00009.
7) Succinate <=> Succinyl-CoA. Reaction R00405 (sucD, sucC), as in step 7 of module M00009.
8) Succinyl-CoA <=> 2-Oxoglutarate. Reaction R01197 (porA, KCTCHS21_37500), as in the alternative to steps 4-5 of module M00009.
9) 2-Oxoglutarate <=> Isocitrate. Reaction R00267 (icd), as in step 3 of module M00009.
10) Isocitrate <=> cis-Aconitate. Reaction R01900 (citB), as in step 2 of module M00009.
11) cis-Aconitate <=> Citrate. Reaction R01325 (citB), as in step 2 of module M00009.
12) Citrate <=> (3S)-Citryl-CoA. Reaction R01322. No gene is listed for this step.
13) (3S)-Citryl-CoA <=> Oxaloacetate + Acetyl-CoA. Reaction R00354. No gene is listed for this step.

Reductive pentose phosphate cycle (Calvin cycle) (module M00165, partly present):
1) CO2 + D-Ribulose 1,5-bisphosphate <=> 3-Phospho-D-glycerate. Reaction R00024. No gene is listed for this step.
2) 3-Phospho-D-glycerate <=> 3-Phospho-D-glyceroyl phosphate. Reaction R01512 (pgk), as in step 7 of module M00001.
3) 3-Phospho-D-glyceroyl phosphate <=> D-Glyceraldehyde 3-phosphate. Reaction R01061 (gapA, gap), as in step 6 of module M00001.
4) D-Glyceraldehyde 3-phosphate <=> Glycerone phosphate. Reaction R01015 (tpiA), as in step 5 of module M00001.
5) D-Glyceraldehyde 3-phosphate + Glycerone phosphate <=> D-Fructose 1,6-bisphosphate. Reaction R01068 (fda, KCTCHS21_04770, KCTCHS21_23470), as in step 4 of module M00001.
6) D-Fructose 1,6-bisphosphate <=> D-Fructose 6-phosphate. D-Fructose 1,6-bisphosphate + H2O <=> D-Fructose 6-phosphate + Orthophosphate (R00762, EC 3.1.3.11). Catalysed by fructose-1,6-bisphosphatase II: fbp (KCTCHS21_31250).
7) D-Fructose 6-phosphate + D-Glyceraldehyde 3-phosphate <=> D-Erythrose 4-phosphate + D-Xylulose 5-phosphate. Reaction R01067 (KCTCHS21_14790, KCTCHS21_55270, KCTCHS21_55280), as in step 8 of module M00004.
8) D-Erythrose 4-phosphate + Glycerone phosphate <=> Sedoheptulose 1,7-bisphosphate. Sedoheptulose 1,7-bisphosphate <=> Glycerone phosphate + D-Erythrose 4-phosphate (R01829, EC 4.1.2.13). Catalysed by fructose-bisphosphate aldolase, class I: fda; fructose-bisphosphate aldolase, class II: KCTCHS21_04770, KCTCHS21_23470.
9) From the product of step 7: D-Erythrose 4-phosphate + D-Fructose 6-phosphate <=> Sedoheptulose 7-phosphate + D-Glyceraldehyde 3-phosphate. Reaction R08575 (tal2, mipB), as in step 7 of module M00004.
10) From the product of step 8: Sedoheptulose 1,7-bisphosphate <=> Sedoheptulose 7-phosphate. Reaction R01845. No gene is listed for this step.
11) Sedoheptulose 7-phosphate + D-Glyceraldehyde 3-phosphate <=> D-Ribose 5-phosphate + D-Xylulose 5-phosphate. Reaction R01641 (KCTCHS21_14790, KCTCHS21_55270, KCTCHS21_55280), as in step 6 of module M00004.
12) D-Ribose 5-phosphate <=> D-Ribulose 5-phosphate. Reaction R01056 (KCTCHS21_58090), as in step 5 of module M00004.
13) From the product of step 11: D-Xylulose 5-phosphate <=> D-Ribulose 5-phosphate. Reaction R01529 (rpe), as in step 4 of module M00004.
14) D-Ribulose 5-phosphate <=> D-Ribulose 1,5-bisphosphate. Reaction R01523. No gene is listed for this step.

Heme biosynthesis, plants and bacteria, glutamate => heme (module M00121, partly present):
1) L-Glutamate <=> L-Glutamyl-tRNA(Glu). tRNA(Glu) + L-Glutamate + ATP <=> L-Glutamyl-tRNA(Glu) + Diphosphate + AMP (R05578, EC 6.1.1.24). Catalysed by nondiscriminating glutamyl-tRNA synthetase: gltX (KCTCHS21_54610).
2) L-Glutamyl-tRNA(Glu) <=> (S)-4-Amino-5-oxopentanoate. Reaction R04109 (hemA), as in step 1 of module M00926.
3) (S)-4-Amino-5-oxopentanoate <=> 5-Aminolevulinate. Reaction R02272 (KCTCHS21_06040, hemL, hemL2, KCTCHS21_22660, gsaB), as in step 2 of module M00926.
4) 5-Aminolevulinate <=> Porphobilinogen. Reaction R00036 (hemB), as in step 3 of module M00926.
5) Porphobilinogen <=> Hydroxymethylbilane. Reaction R00084 (hemC), as in step 4 of module M00926.
6) Hydroxymethylbilane <=> Uroporphyrinogen III. Reaction R03165 (KCTCHS21_19170), as in step 5 of module M00926.
7) Uroporphyrinogen III <=> Coproporphyrinogen III. Reaction R03197 (KCTCHS21_06360, hemE), as in step 6 of module M00926.
8) Coproporphyrinogen III <=> Protoporphyrinogen IX. Reaction R03220 or R06895. No gene is listed for this step.
9) Protoporphyrinogen IX <=> Protoporphyrin. Protoporphyrinogen IX + 3 Oxygen <=> Protoporphyrin + 3 Hydrogen peroxide (R03222, EC 1.3.3.4). Catalysed by protoporphyrinogen/coproporphyrinogen III oxidase: hemY.
10) Protoporphyrin <=> Heme. Protoporphyrin + Fe2+ <=> Heme + 2 H+ (R00310, EC 4.98.1.1). Catalysed by protoporphyrin/coproporphyrin ferrochelatase: hemH.

Tryptophan biosynthesis, chorismate => tryptophan (module M00023, partly present):
1) Chorismate <=> Anthranilate. Chorismate + Ammonia <=> Anthranilate + Pyruvate + H2O (R00985, EC 4.1.3.27). Catalysed by anthranilate synthase component I: trpE (KCTCHS21_26050). Alternatively: Chorismate + L-Glutamine <=> Anthranilate + Pyruvate + L-Glutamate (R00986, EC 4.1.3.27). Catalysed by anthranilate synthase component I: trpE.
2) Anthranilate <=> N-(5-Phospho-D-ribosyl)anthranilate. N-(5-Phospho-D-ribosyl)anthranilate + Diphosphate <=> Anthranilate + 5-Phospho-alpha-D-ribose 1-diphosphate (R01073, EC 2.4.2.18). Catalysed by anthranilate phosphoribosyltransferase: trpD (KCTCHS21_26060).
3) N-(5-Phospho-D-ribosyl)anthranilate <=> 1-(2-Carboxyphenylamino)-1-deoxy-D-ribulose 5-phosphate (R03509, EC 5.3.1.24). Catalysed by phosphoribosylanthranilate isomerase: trpF (KCTCHS21_26080).
4) 1-(2-Carboxyphenylamino)-1-deoxy-D-ribulose 5-phosphate <=> Indoleglycerol phosphate. 1-(2-Carboxyphenylamino)-1-deoxy-D-ribulose 5-phosphate <=> Indoleglycerol phosphate + CO2 + H2O (R03508, EC 4.1.1.48). Catalysed by indole-3-glycerol phosphate synthase: trpC (KCTCHS21_26070).
5) Indoleglycerol phosphate <=> L-Tryptophan. L-Serine + Indoleglycerol phosphate <=> L-Tryptophan + D-Glyceraldehyde 3-phosphate + H2O (R02722, EC 4.2.1.20). Catalysed by tryptophan synthase alpha chain: trpA (KCTCHS21_26100); tryptophan synthase beta chain: trpB (KCTCHS21_26090), trpB-1 (KCTCHS21_60390).

Formaldehyde assimilation, serine pathway (module M00346, partly present):
1) Glycine <=> L-Serine. 5,10-Methylenetetrahydrofolate + Glycine + H2O <=> Tetrahydrofolate + L-Serine (R00945, EC 2.1.2.1). Catalysed by glycine hydroxymethyltransferase: glyA (KCTCHS21_56350).
2) L-Serine <=> Hydroxypyruvate. Reaction R00588. No gene is listed for this step.
3) Hydroxypyruvate <=> D-Glycerate. D-Glycerate + NAD+ <=> Hydroxypyruvate + NADH + H+ (R01388, EC 1.1.1.29). Catalysed by glycerate dehydrogenase: serA_2 (KCTCHS21_29520).
4) D-Glycerate <=> 2-Phospho-D-glycerate. D-Glycerate + ATP <=> 2-Phospho-D-glycerate + ADP (R08572, EC 2.7.1.165). Catalysed by glycerate 2-kinase: glxK (KCTCHS21_06830).
5) 2-Phospho-D-glycerate <=> Phosphoenolpyruvate. Reaction R00658 (eno), as in step 9 of module M00001.
6) Phosphoenolpyruvate <=> Oxaloacetate. Reaction R00345 (ppc), as in step 3 of module M00173.
7) Oxaloacetate <=> (S)-Malate. Reaction R00342 (mdh), as in step 10 of module M00009.
8) (S)-Malate <=> L-Malyl-CoA. Reaction R01256. No gene is listed for this step.
9) L-Malyl-CoA <=> Glyoxylate. Reaction R00473. No gene is listed for this step.
10) Glyoxylate <=> Glycine. Reaction R00588. No gene is listed for this step.

De novo pyrimidine biosynthesis, glutamine (+ PRPP) => UMP (module M00051, partly present):
1) L-Glutamine <=> Carbamoyl phosphate. 2 ATP + L-Glutamine + HCO3- + H2O <=> 2 ADP + Orthophosphate + L-Glutamate + Carbamoyl phosphate (R00575, EC 6.3.5.5). Catalysed by carbamoyl-phosphate synthase large subunit: carB (KCTCHS21_40450); carbamoyl-phosphate synthase small subunit: pyrAA (KCTCHS21_40460).
2) Carbamoyl phosphate <=> N-Carbamoyl-L-aspartate. Carbamoyl phosphate + L-Aspartate <=> Orthophosphate + N-Carbamoyl-L-aspartate (R01397, EC 2.1.3.2). Catalysed by aspartate carbamoyltransferase catalytic subunit: KCTCHS21_05410.
3) N-Carbamoyl-L-aspartate <=> (S)-Dihydroorotate. (S)-Dihydroorotate + H2O <=> N-Carbamoyl-L-aspartate (R01993, EC 3.5.2.3). Catalysed by dihydroorotase: pyrC (KCTCHS21_40470), KCTCHS21_58030.
4) (S)-Dihydroorotate <=> Orotate. (S)-Dihydroorotate + Quinone <=> Orotate + Hydroquinone (R01868, EC 1.3.5.2). Catalysed by dihydroorotate dehydrogenase: pyrD (KCTCHS21_20150).
5) Orotate + 5-Phospho-alpha-D-ribose 1-diphosphate <=> Orotidine 5'-phosphate. Orotidine 5'-phosphate + Diphosphate <=> Orotate + 5-Phospho-alpha-D-ribose 1-diphosphate (R01870, EC 2.4.2.10). Catalysed by orotate phosphoribosyltransferase: pyrE_1 (KCTCHS21_40430), pyrE_2 (KCTCHS21_49200).
6) Orotidine 5'-phosphate <=> UMP. Orotidine 5'-phosphate <=> UMP + CO2 (R00965, EC 4.1.1.23). Catalysed by orotidine-5'-phosphate decarboxylase: pyrF (KCTCHS21_40440).

Methylcitrate cycle (module M00982, partly present):
1) Oxaloacetate + Propanoyl-CoA <=> 2-Methylcitrate. 2-Methylcitrate + CoA <=> Propanoyl-CoA + Oxaloacetate + H2O (R00931, EC 2.3.3.5). Catalysed by 2-methylcitrate synthase: citZ.
2) 2-Methylcitrate <=> 2-Methyl-trans-aconitate. Reaction R11263. No gene is listed for this step.
3) 2-Methyl-trans-aconitate <=> (Z)-But-2-ene-1,2,3-tricarboxylate. Reaction R11264. No gene is listed for this step.
4) (Z)-But-2-ene-1,2,3-tricarboxylate <=> (2S,3R)-3-Hydroxybutane-1,2,3-tricarboxylate. (2S,3R)-3-Hydroxybutane-1,2,3-tricarboxylate <=> (Z)-But-2-ene-1,2,3-tricarboxylate + H2O (R04425, EC 4.2.1.99). Catalysed by aconitate hydratase A / 2-methylisocitrate dehydratase: citB.
5) (2S,3R)-3-Hydroxybutane-1,2,3-tricarboxylate <=> Succinate. Reaction R00409. No gene is listed for this step.
6) Succinate <=> Fumarate. Reaction R02164 (sdhA, sdhB, sdhC), as in step 8 of module M00009.
7) Fumarate <=> (S)-Malate. Reaction R01082 (fumA, fumC), as in step 9 of module M00009.
8) (S)-Malate <=> Oxaloacetate. Reaction R00342 (mdh), as in step 10 of module M00009. Alternatively: Reaction R00361 (mqo), as in step 10 of module M00009.

Menaquinone biosynthesis, futalosine pathway (module M00930, partly present):
1) Chorismate <=> 3-[(1-Carboxyvinyl)oxy]benzoate. Chorismate <=> 3-[(1-Carboxyvinyl)oxy]benzoate + H2O (R10666, EC 4.2.1.151). Catalysed by chorismate dehydratase: mqnA (KCTCHS21_25970).
2) 3-[(1-Carboxyvinyl)oxy]benzoate <=> 6-Amino-6-deoxyfutalosine. S-Adenosyl-L-methionine + 3-[(1-Carboxyvinyl)oxy]benzoate + H2O <=> 6-Amino-6-deoxyfutalosine + L-Methionine + HCO3- (R10667, EC 2.5.1.120). Catalysed by aminodeoxyfutalosine synthase: mqnE (KCTCHS21_45070).
3) 6-Amino-6-deoxyfutalosine <=> Futalosine. Reaction R10695. No gene is listed for this step.
4) Futalosine <=> Dehypoxanthine futalosine. Futalosine + H2O <=> Dehypoxanthine futalosine + Hypoxanthine (R08587, EC 3.2.2.26). Catalysed by futalosine hydrolase: mqnB (KCTCHS21_47820).
5) Dehypoxanthine futalosine <=> Cyclic dehypoxanthine futalosine. Dehypoxanthine futalosine + S-Adenosyl-L-methionine <=> Cyclic dehypoxanthine futalosine + 5'-Deoxyadenosine + L-Methionine (R08588, EC 1.21.98.1). Catalysed by cyclic dehypoxanthinyl futalosine synthase: mqnC (KCTCHS21_16170).
6) Cyclic dehypoxanthine futalosine <=> 1,4-Dihydroxy-6-naphthoate. Cyclic dehypoxanthine futalosine <=> 1,4-Dihydroxy-6-naphthoate + Glycerone (R08589, EC 4.1.99.29). Catalysed by 5,8-dihydroxy-2-naphthoate synthase: mqnD (KCTCHS21_47830).

Staphyloxanthin biosynthesis, bacteria, farnesyl-PP => staphyloxanthin (module M01038, partly present):
1) trans,trans-Farnesyl diphosphate <=> Presqualene diphosphate. 2 trans,trans-Farnesyl diphosphate <=> Diphosphate + Presqualene diphosphate (R00702, EC 2.5.1.96). Catalysed by 4,4'-diapophytoene synthase: pys (KCTCHS21_30310).
2) Presqualene diphosphate <=> 4,4'-Diapophytoene. Presqualene diphosphate <=> 4,4'-Diapophytoene + Diphosphate (R09793, EC 2.5.1.96). Catalysed by 4,4'-diapophytoene synthase: pys.
3) 4,4'-Diapophytoene <=> 4,4'-Diaponeurosporene. 4,4'-Diapophytoene + 3 FAD <=> 4,4'-Diaponeurosporene + 3 FADH2 (R07653, EC 1.3.8.2). Catalysed by 4,4'-diapophytoene desaturase: crtI (KCTCHS21_30290).
4) 4,4'-Diaponeurosporene <=> 4,4'-Diaponeurosporen-4-al. 4,4'-Diaponeurosporene + 2 Reduced acceptor + 2 Oxygen <=> 4,4'-Diaponeurosporen-4-al + 2 Acceptor + 3 H2O (R09727, EC 1.14.99.44). Catalysed by diapolycopene oxygenase: crtP_1 (KCTCHS21_30250), crtP_2 (KCTCHS21_30350).
5) 4,4'-Diaponeurosporen-4-al <=> 4,4'-Diaponeurosporenic acid. 4,4'-Diaponeurosporen-4-al + Reduced acceptor + Oxygen <=> 4,4'-Diaponeurosporenic acid + Acceptor + H2O (R09728, EC 1.2.99.-). Catalysed by diapolycopene oxygenase: crtP_1, crtP_2.
6) 4,4'-Diaponeurosporenic acid <=> Glucosyl-4,4'-diaponeurosporenoate (R07655, EC 2.4.1.-). Catalysed by 4,4'-diaponeurosporenoate glycosyltransferase: KCTCHS21_30270.
7) Glucosyl-4,4'-diaponeurosporenoate <=> Staphyloxanthin (R07656, EC 2.3.1.-). Catalysed by glycosyl-4,4'-diaponeurosporenoate acyltransferase: crtO (KCTCHS21_30280).

Glucuronate degradation, glucuronate => pyruvate + glyceraldehyde-3P (module M00061, partly present):
1) D-Glucuronate <=> D-Fructuronate (R01482, EC 5.3.1.12). Catalysed by glucuronate isomerase: uxaC (KCTCHS21_16080).
2) D-Fructuronate <=> D-Mannonate. Reaction R02454. No gene is listed for this step.
3) D-Mannonate <=> 2-Dehydro-3-deoxy-D-gluconate. D-Mannonate <=> 2-Dehydro-3-deoxy-D-gluconate + H2O (R05606, EC 4.2.1.8). Catalysed by mannonate dehydratase: uxuA (KCTCHS21_23970); mannonate dehydratase: KCTCHS21_11150, KCTCHS21_58530.
4) 2-Dehydro-3-deoxy-D-gluconate <=> 2-Dehydro-3-deoxy-6-phospho-D-gluconate. ATP + 2-Dehydro-3-deoxy-D-gluconate <=> ADP + 2-Dehydro-3-deoxy-6-phospho-D-gluconate (R01541, EC 2.7.1.45). Catalysed by 2-dehydro-3-deoxygluconokinase: kdgK_1 (KCTCHS21_22580), kdgK_2 (KCTCHS21_58060).
5) 2-Dehydro-3-deoxy-6-phospho-D-gluconate <=> Pyruvate + D-Glyceraldehyde 3-phosphate. 2-Dehydro-3-deoxy-6-phospho-D-gluconate <=> D-Glyceraldehyde 3-phosphate + Pyruvate (R05605, EC 4.1.2.14). Catalysed by 2-dehydro-3-deoxyphosphogluconate aldolase / (4S)-4-hydroxy-2-oxoglutarate aldolase: kdgA (KCTCHS21_22590), KCTCHS21_23980.

Adenine ribonucleotide degradation, AMP => Urate (module M00958, partly present):
1) AMP <=> IMP. Reaction R00181. No gene is listed for this step.
2) IMP <=> Inosine. IMP + H2O <=> Inosine + Orthophosphate (R01126, EC 3.1.3.5). Catalysed by 5'-nucleotidase: KCTCHS21_09310.
3) From the substrate of step 1: AMP <=> Adenosine. AMP + H2O <=> Adenosine + Orthophosphate (R00183, EC 3.1.3.5). Catalysed by 5'-nucleotidase: KCTCHS21_09310.
4) Adenosine <=> Inosine. Adenosine + H2O <=> Inosine + Ammonia (R01560, EC 3.5.4.4). Catalysed by adenosine deaminase: add (KCTCHS21_23990); purine-nucleoside/S-methyl-5'-thioadenosine phosphorylase / adenosine deaminase: KCTCHS21_40600.
5) Inosine <=> Hypoxanthine. Inosine + Orthophosphate <=> Hypoxanthine + alpha-D-Ribose 1-phosphate (R01863, EC 2.4.2.1). Catalysed by purine-nucleoside phosphorylase: deoD (KCTCHS21_25230); purine-nucleoside/S-methyl-5'-thioadenosine phosphorylase / adenosine deaminase: KCTCHS21_40600; purine/pyrimidine-nucleoside phosphorylase: KCTCHS21_14800.
6) Hypoxanthine <=> Xanthine. Reaction R01768 or R01769. No gene is listed for this step.
7) Xanthine <=> Urate. Reaction R02103 or R02107. No gene is listed for this step.

CDP-Abe biosynthesis, Glc-1P => CDP-Abe (module M01030, partly present):
1) D-Glucose 1-phosphate <=> CDP-glucose. CTP + D-Glucose 1-phosphate <=> Diphosphate + CDP-glucose (R00956, EC 2.7.7.33). Catalysed by glucose-1-phosphate cytidylyltransferase: rfbF (KCTCHS21_21030), yfnH (KCTCHS21_55330).
